A KEGG organism pathway
Organism: Candida albicans (Eukaryotes > Fungi > Ascomycetes > Pichiomycetes)
Derived from the reference map by orthology, which does not show that the pathway is active here.

[Reaction sequence 1]
Step 1: ADP => dADP. dADP + Thioredoxin disulfide + H2O <=> Thioredoxin + ADP (R02017, EC 1.17.4.1). Catalysed by ribonucleoside-diphosphate reductase subunit M1: RNR1 (CAALFM_C203160CA), RNR3 (CAALFM_CR05570CA); ribonucleoside-diphosphate reductase subunit M2: RNR21 (CAALFM_C203010CA), RNR22 (CAALFM_C207570WA).
Step 2: dADP <=> dATP. ATP + dADP <=> ADP + dATP (R01137, EC 2.7.4.6). Catalysed by nucleoside-diphosphate kinase: YNK1 (CAALFM_C502890WA).
Step 3: New starting compound: GDP => dGDP. dGDP + Thioredoxin disulfide + H2O <=> GDP + Thioredoxin (R02019, EC 1.17.4.1). Catalysed by ribonucleoside-diphosphate reductase subunit M1: RNR1, RNR3; ribonucleoside-diphosphate reductase subunit M2: RNR21, RNR22.
Step 4: dGDP <=> dGTP. ATP + dGDP <=> ADP + dGTP (R01857, EC 2.7.4.6). Catalysed by nucleoside-diphosphate kinase: YNK1.
Step 5: New starting compound: CDP => dCDP. dCDP + Thioredoxin disulfide + H2O <=> Thioredoxin + CDP (R02024, EC 1.17.4.1). Catalysed by ribonucleoside-diphosphate reductase subunit M1: RNR1, RNR3; ribonucleoside-diphosphate reductase subunit M2: RNR21, RNR22.
Step 6: dCDP <=> dCTP. ATP + dCDP <=> ADP + dCTP (R02326, EC 2.7.4.6). Catalysed by nucleoside-diphosphate kinase: YNK1.
Step 7: New starting compound: UDP <=> dUDP. dUDP + Thioredoxin disulfide + H2O <=> Thioredoxin + UDP (R02018, EC 1.17.4.1). Catalysed by ribonucleoside-diphosphate reductase subunit M1: RNR1, RNR3; ribonucleoside-diphosphate reductase subunit M2: RNR21, RNR22.
Step 8: dUDP <=> dUTP. ATP + dUDP <=> ADP + dUTP (R02331, EC 2.7.4.6). Catalysed by nucleoside-diphosphate kinase: YNK1.

[Reaction sequence 2]
Step 1: UDP <=> dUDP. Reaction R02018 (RNR1, RNR3, RNR21, RNR22), as in step 7 of reaction sequence 1.
Step 2: dUDP <=> dUTP. Reaction R02331 (YNK1), as in step 8 of reaction sequence 1.
Step 3: dUTP => dUMP. dUTP + H2O <=> dUMP + Diphosphate (R02100, EC 3.6.1.23). Catalysed by dUTP diphosphatase: DUT1 (CAALFM_C101330CA).
Step 4: dUMP => dTMP. dUMP + 5,10-Methylenetetrahydrofolate <=> Dihydrofolate + dTMP (R02101, EC 2.1.1.45). Catalysed by thymidylate synthase: CDC21 (CAALFM_C205190WA).
Step 5: dTMP => dTDP. ATP + dTMP <=> ADP + dTDP (R02094, EC 2.7.4.9). Catalysed by dTMP kinase: CaO19.1137 (CAALFM_C111790WA).
Step 6: dTDP <=> dTTP. ATP + dTDP <=> ADP + dTTP (R02093, EC 2.7.4.6). Catalysed by nucleoside-diphosphate kinase: YNK1.

[Reaction sequence 3]
Step 1: IMP => N6-(1,2-Dicarboxyethyl)-AMP. GTP + IMP + L-Aspartate <=> GDP + Orthophosphate + N6-(1,2-Dicarboxyethyl)-AMP (R01135, EC 6.3.4.4). Catalysed by adenylosuccinate synthase: ADE12 (CAALFM_C109640WA).
Step 2: N6-(1,2-Dicarboxyethyl)-AMP => AMP. N6-(1,2-Dicarboxyethyl)-AMP <=> Fumarate + AMP (R01083, EC 4.3.2.2). Catalysed by adenylosuccinate lyase: ADE13 (CAALFM_CR06150CA).
Step 3: AMP <=> ADP. ATP + AMP <=> 2 ADP (R00127, EC 2.7.4.3). Catalysed by adenylate kinase: ADK1 (CAALFM_C601910WA); adenylate kinase: HBR1 (CAALFM_C100340WA). Alternatively: Nucleoside triphosphate + AMP <=> NDP + ADP (R00333, EC 2.7.4.10). Catalysed by nucleoside-triphosphate--adenylate kinase: CaO19.7118 (CAALFM_C700060CA).
Step 4: ADP <=> ATP. ATP + NDP <=> ADP + Nucleoside triphosphate (R00331, EC 2.7.4.6). Catalysed by nucleoside-diphosphate kinase: YNK1.

[Reaction sequence 4]
Step 1: IMP => Xanthosine 5'-phosphate. IMP + NAD+ + H2O <=> Xanthosine 5'-phosphate + NADH + H+ (R01130, EC 1.1.1.205). Catalysed by IMP dehydrogenase: IMH3 (CAALFM_C206390CA).
Step 2: Xanthosine 5'-phosphate => GMP. ATP + Xanthosine 5'-phosphate + Ammonia <=> AMP + Diphosphate + GMP (R01230, EC 6.3.5.2). Catalysed by GMP synthase (glutamine-hydrolysing): GUA1 (CAALFM_C109490CA). Alternatively: ATP + Xanthosine 5'-phosphate + L-Glutamine + H2O <=> AMP + Diphosphate + GMP + L-Glutamate (R01231, EC 6.3.5.2). Catalysed by GMP synthase (glutamine-hydrolysing): GUA1.
Step 3: GMP <=> GDP. ATP + GMP <=> ADP + GDP (R00332, EC 2.7.4.8). Catalysed by guanylate kinase: GUK1 (CAALFM_C503790WA).
Step 4: GDP <=> GTP. ATP + GDP <=> ADP + GTP (R00330, EC 2.7.4.6). Catalysed by nucleoside-diphosphate kinase: YNK1.

[Reaction sequence 5]
Step 1: UMP <=> UDP. ATP + UMP <=> ADP + UDP (R00158, EC 2.7.4.14). Catalysed by UMP-CMP kinase: URA6 (CAALFM_C104420CA).
Step 2: UDP <=> UTP. ATP + UDP <=> ADP + UTP (R00156, EC 2.7.4.6). Catalysed by nucleoside-diphosphate kinase: YNK1.
Step 3: UTP => CTP. ATP + UTP + Ammonia <=> ADP + Orthophosphate + CTP (R00571, EC 6.3.4.2). Catalysed by CTP synthase: URA7 (CAALFM_C504570CA). Alternatively: ATP + UTP + L-Glutamine + H2O <=> ADP + Orthophosphate + CTP + L-Glutamate (R00573, EC 6.3.4.2). Catalysed by CTP synthase: URA7.
Step 4: CTP <=> CDP. ATP + CDP <=> ADP + CTP (R00570, EC 2.7.4.6). Catalysed by nucleoside-diphosphate kinase: YNK1.

[Reaction sequence 6 (genes listed for only part of it)]
Step 1: AMP => IMP. AMP + H2O <=> IMP + Ammonia (R00181, EC 3.5.4.6). Catalysed by AMP deaminase: CaO19.891 (CAALFM_C203360WA).
Step 2: IMP => Inosine. IMP + H2O <=> Inosine + Orthophosphate (R01126, EC 3.1.3.5, 3.1.3.99, 3.1.3.-). Catalysed by 5'/3'-nucleotidase: PHO100 (CAALFM_C107430WA); IMP and pyridine-specific 5'-nucleotidase: ISN1 (CAALFM_C101650WA).
Step 3: From the substrate of step 1: AMP => Adenosine. AMP + H2O <=> Adenosine + Orthophosphate (R00183, EC 3.1.3.5). Catalysed by 5'/3'-nucleotidase: PHO100.
Step 4: Adenosine => Inosine. Reaction R01560. No gene is listed for this step.
Step 5: Inosine <=> Hypoxanthine. Inosine + Orthophosphate <=> Hypoxanthine + alpha-D-Ribose 1-phosphate (R01863, EC 2.4.2.1). Catalysed by purine-nucleoside phosphorylase: PNP1 (CAALFM_C303180CA).
Step 6: Hypoxanthine => Xanthine. Reaction R01768 or R01769. No gene is listed for this step.
Step 7: Xanthine => Urate. Reaction R02103 or R02107. No gene is listed for this step.

[Reaction sequence 7 (genes listed for only part of it)]
Step 1: GMP => Guanosine. GMP + H2O <=> Guanosine + Orthophosphate (R01227, EC 3.1.3.5). Catalysed by 5'/3'-nucleotidase: PHO100.
Step 2: Guanosine <=> Guanine. Guanosine + Orthophosphate <=> Guanine + alpha-D-Ribose 1-phosphate (R02147, EC 2.4.2.1). Catalysed by purine-nucleoside phosphorylase: PNP1.
Step 3: Guanine => Xanthine. Guanine + H2O <=> Xanthine + Ammonia (R01676, EC 3.5.4.3). Catalysed by guanine deaminase: CaO19.7029 (CAALFM_C700870WA).
Step 4: Xanthine => Urate. Reaction R02103 or R02107. No gene is listed for this step.

[Further reactions]
  ADP => AMP. ADP + H2O <=> AMP + Orthophosphate (R00122, EC 3.6.1.5). Catalysed by Golgi apyrase: CaO19.2915 (CAALFM_C406230CA).
  Adenine <=> AMP. AMP + Diphosphate <=> Adenine + 5-Phospho-alpha-D-ribose 1-diphosphate (R00190, EC 2.4.2.7). Catalysed by adenine phosphoribosyltransferase: APT1 (CAALFM_C201430WA).
  Adenine => Hypoxanthine. Adenine + H2O <=> Hypoxanthine + Ammonia (R01244, EC 3.5.4.2). Catalysed by adenine deaminase: AAH1 (CAALFM_C206970WA).
  Hypoxanthine => IMP. IMP + Diphosphate <=> Hypoxanthine + 5-Phospho-alpha-D-ribose 1-diphosphate (R01132, EC 2.4.2.8). Catalysed by hypoxanthine phosphoribosyltransferase: HPT1 (CAALFM_C202740CA).
  GDP => GMP. GDP + H2O <=> GMP + Orthophosphate (R00328, EC 3.6.1.5). Catalysed by Golgi apyrase: CaO19.2915.
  dGMP => Deoxyguanosine. dGMP + H2O <=> Deoxyguanosine + Orthophosphate (R01968, EC 3.1.3.5, 3.1.3.89). Catalysed by 5'/3'-nucleotidase: PHO100; 5'-deoxynucleotidase: CaO19.2864 (CAALFM_CR03020CA).
  Deoxyguanosine <=> Guanine. Deoxyguanosine + Orthophosphate <=> Guanine + 2-Deoxy-D-ribose 1-phosphate (R01969, EC 2.4.2.1). Catalysed by purine-nucleoside phosphorylase: PNP1.
  Guanine => GMP. GMP + Diphosphate <=> Guanine + 5-Phospho-alpha-D-ribose 1-diphosphate (R01229, EC 2.4.2.8). Catalysed by hypoxanthine phosphoribosyltransferase: HPT1.
  dGMP <=> dGDP. ATP + dGMP <=> ADP + dGDP (R02090, EC 2.7.4.8). Catalysed by guanylate kinase: GUK1.
  CDP => CMP. CDP + H2O <=> CMP + Orthophosphate (R00514, EC 3.6.1.5). Catalysed by Golgi apyrase: CaO19.2915.
  Cytosine => Uracil. Cytosine + H2O <=> Uracil + Ammonia (R00974, EC 3.5.4.1). Catalysed by cytosine/creatinine deaminase: FCA1 (CAALFM_C600620WA).
  Uracil => UMP. UMP + Diphosphate <=> Uracil + 5-Phospho-alpha-D-ribose 1-diphosphate (R00966, EC 2.4.2.9). Catalysed by uracil phosphoribosyltransferase: FUR1 (CAALFM_C503390CA).
  UMP => Uridine. UMP + H2O <=> Uridine + Orthophosphate (R00963, EC 3.1.3.5). Catalysed by 5'/3'-nucleotidase: PHO100.
  Uridine => UMP. ATP + Uridine <=> ADP + UMP (R00964, EC 2.7.1.48). Catalysed by uridine kinase: CaO19.2487 (CAALFM_C105650WA), URK1 (CAALFM_C304220CA).
  Uridine => UMP. GTP + Uridine <=> GDP + UMP (R00968, EC 2.7.1.48). Catalysed by uridine kinase: CaO19.2487, URK1.
  Uridine => Uracil. Uridine + H2O <=> Uracil + D-Ribose (R01080, EC 3.2.2.3). Catalysed by uridine nucleosidase: CaO19.1888 (CAALFM_C207430CA).
  CMP => Cytidine. CMP + H2O <=> Cytidine + Orthophosphate (R00511, EC 3.1.3.5). Catalysed by 5'/3'-nucleotidase: PHO100.
  Cytidine => CMP. ATP + Cytidine <=> ADP + CMP (R00513, EC 2.7.1.48). Catalysed by uridine kinase: CaO19.2487, URK1.
  CMP <=> CDP. ATP + CMP <=> ADP + CDP (R00512, EC 2.7.4.14). Catalysed by UMP-CMP kinase: URA6.
  Cytidine => CMP. GTP + Cytidine <=> GDP + CMP (R00517, EC 2.7.1.48). Catalysed by uridine kinase: CaO19.2487, URK1.
  Cytidine => Uridine. Cytidine + H2O <=> Uridine + Ammonia (R01878, EC 3.5.4.5). Catalysed by cytidine deaminase: CAALFM_C406860CA.
  dCMP => dUMP. dCMP + H2O <=> dUMP + Ammonia (R01663, EC 3.5.4.12). Catalysed by dCMP deaminase: CaO19.7243 (CAALFM_C114310WA).
  dUMP => dUDP. ATP + dUMP <=> ADP + dUDP (R02098, EC 2.7.4.9). Catalysed by dTMP kinase: CaO19.1137.
  dUMP => Deoxyuridine. dUMP + H2O <=> Deoxyuridine + Orthophosphate (R02102, EC 3.1.3.5, 3.1.3.89). Catalysed by 5'/3'-nucleotidase: PHO100; 5'-deoxynucleotidase: CaO19.2864.
  dCMP => Deoxycytidine. dCMP + H2O <=> Deoxycytidine + Orthophosphate (R01664, EC 3.1.3.5, 3.1.3.89). Catalysed by 5'/3'-nucleotidase: PHO100; 5'-deoxynucleotidase: CaO19.2864.
  dCMP <=> dCDP. ATP + dCMP <=> ADP + dCDP (R01665, EC 2.7.4.14). Catalysed by UMP-CMP kinase: URA6.
  Deoxycytidine => Deoxyuridine. Deoxycytidine + H2O <=> Deoxyuridine + Ammonia (R02485, EC 3.5.4.5). Catalysed by cytidine deaminase: CAALFM_C406860CA.
  dTMP => Thymidine. dTMP + H2O <=> Thymidine + Orthophosphate (R01569, EC 3.1.3.5, 3.1.3.89). Catalysed by 5'/3'-nucleotidase: PHO100; 5'-deoxynucleotidase: CaO19.2864.
  dTDP => dTMP. dTDP + H2O <=> dTMP + Orthophosphate (R02092, EC 3.6.1.5). Catalysed by Golgi apyrase: CaO19.2915.
  dTTP => dTDP. dTTP + H2O <=> dTDP + Orthophosphate (R02095, EC 3.6.1.5). Catalysed by Golgi apyrase: CaO19.2915.
  dTTP => dTMP. dTTP + H2O <=> dTMP + Diphosphate (R11323, EC 3.6.1.-). Catalysed by nucleoside triphosphate pyrophosphatase: CaO19.7051 (CAALFM_C700680WA).
  Adenosine <=> AMP. ATP + Adenosine <=> ADP + AMP (R00185, EC 2.7.1.20). Catalysed by adenosine kinase: ADO1 (CAALFM_C603080CA).
  Adenosine <=> Adenine. Adenosine + Orthophosphate <=> Adenine + alpha-D-Ribose 1-phosphate (R01561, EC 2.4.2.1). Catalysed by purine-nucleoside phosphorylase: PNP1.
  Xanthine => Xanthosine 5'-phosphate. Xanthosine 5'-phosphate + Diphosphate <=> Xanthine + 5-Phospho-alpha-D-ribose 1-diphosphate (R02142, EC 2.4.2.8). Catalysed by hypoxanthine phosphoribosyltransferase: HPT1.
  Xanthosine 5'-phosphate => Xanthosine. Xanthosine 5'-phosphate + H2O <=> Xanthosine + Orthophosphate (R02719, EC 3.1.3.5). Catalysed by 5'/3'-nucleotidase: PHO100.
  Xanthosine <=> Xanthine. Xanthosine + Orthophosphate <=> Xanthine + alpha-D-Ribose 1-phosphate (R02297, EC 2.4.2.1). Catalysed by purine-nucleoside phosphorylase: PNP1.
  ATP => ADP. ATP + H2O <=> ADP + Orthophosphate (R00086, EC 3.6.1.5). Catalysed by Golgi apyrase: CaO19.2915.
  GTP => GDP. GTP + H2O <=> GDP + Orthophosphate (R00335, EC 3.6.1.5). Catalysed by Golgi apyrase: CaO19.2915.
  UTP => UDP. UTP + H2O <=> UDP + Orthophosphate (R00159, EC 3.6.1.5). Catalysed by Golgi apyrase: CaO19.2915.
  UTP => UMP. UTP + H2O <=> UMP + Diphosphate (R00662, EC 3.6.1.-). Catalysed by nucleoside triphosphate pyrophosphatase: CaO19.7051.
  CTP => CMP. CTP + H2O <=> CMP + Diphosphate (R00515, EC 3.6.1.-). Catalysed by nucleoside triphosphate pyrophosphatase: CaO19.7051.
  CTP => CDP. CTP + H2O <=> CDP + Orthophosphate (R00569, EC 3.6.1.5). Catalysed by Golgi apyrase: CaO19.2915.
  XTP => Xanthosine 5'-phosphate. XTP + H2O <=> Xanthosine 5'-phosphate + Diphosphate (R02720, EC 3.6.1.66). Catalysed by XTP/dITP diphosphohydrolase: HAM1 (CAALFM_C503860WA).
  dIDP <=> dITP. ATP + dIDP <=> ADP + dITP (R03530, EC 2.7.4.6). Catalysed by nucleoside-diphosphate kinase: YNK1.
  dITP => 2'-Deoxyinosine 5'-phosphate. dITP + H2O <=> 2'-Deoxyinosine 5'-phosphate + Diphosphate (R03531, EC 3.6.1.66). Catalysed by XTP/dITP diphosphohydrolase: HAM1.
  2'-Deoxyinosine 5'-phosphate => Deoxyinosine. 2'-Deoxyinosine 5'-phosphate + H2O <=> Deoxyinosine + Orthophosphate (R12958, EC 3.1.3.5, 3.1.3.89). Catalysed by 5'/3'-nucleotidase: PHO100; 5'-deoxynucleotidase: CaO19.2864.
  Deoxyinosine <=> Hypoxanthine. Deoxyinosine + Orthophosphate <=> Hypoxanthine + 2-Deoxy-D-ribose 1-phosphate (R02748, EC 2.4.2.1). Catalysed by purine-nucleoside phosphorylase: PNP1.
  ITP => IDP. ITP + H2O <=> IDP + Orthophosphate (R00719, EC 3.6.1.5). Catalysed by Golgi apyrase: CaO19.2915.
  IDP <=> ITP. ATP + IDP <=> ADP + ITP (R00722, EC 2.7.4.6). Catalysed by nucleoside-diphosphate kinase: YNK1.
  IDP => IMP. IDP + H2O <=> IMP + Orthophosphate (R00961, EC 3.6.1.5). Catalysed by Golgi apyrase: CaO19.2915.
  dAMP <=> dADP. ATP + dAMP <=> ADP + dADP (R01547, EC 2.7.4.3). Catalysed by adenylate kinase: ADK1; adenylate kinase: HBR1.
  dAMP => Deoxyadenosine. dAMP + H2O <=> Deoxyadenosine + Orthophosphate (R02088, EC 3.1.3.5, 3.1.3.89). Catalysed by 5'/3'-nucleotidase: PHO100; 5'-deoxynucleotidase: CaO19.2864.
  Deoxyadenosine <=> Adenine. Deoxyadenosine + Orthophosphate <=> Adenine + 2-Deoxy-D-ribose 1-phosphate (R02557, EC 2.4.2.1). Catalysed by purine-nucleoside phosphorylase: PNP1.

This pathway is Nucleotide metabolism - Candida albicans.
KEGG pathway cal01232
Class: Pathway map

[Modules complete in this genome]
  Adenine ribonucleotide biosynthesis, IMP => ADP,ATP (M00049)
  Guanine ribonucleotide biosynthesis, IMP => GDP,GTP (M00050)
  Pyrimidine ribonucleotide biosynthesis, UMP => UDP/UTP,CDP/CTP (M00052)
  Deoxyribonucleotide biosynthesis, ADP/GDP/CDP/UDP => dATP/dGTP/dCTP/dUTP (M00053)
  Pyrimidine deoxyribonucleotide biosynthesis, UDP => dTTP (M00938)
